One subsystem of Path2Models BMID000000140442, a genome-scale metabolic model of Bifidobacterium bifidum (strain S17): 4 reactions and 2 genes.
The model assigns no subsystems; reactions are grouped by the KEGG pathway of their KEGG reaction, so a group may be only a fragment of its pathway. Arrows are two-way because the pipeline did not curate directions.

reaction | equation | compartment | EC | gene rule | PMID
Biotinyl-5'-AMP:apo-[carboxylase] ligase (AMP-forming) | H(+) + AMP + Holo-[carboxylase] <=> biotinyl-5'-AMP + Apo-[carboxylase] | intracellular | 6.3.4.10, 6.3.4.11, 6.3.4.15, 6.3.4.9 | BBIF_1583 | -
biotin:CoA ligase (AMP-forming) | H(+) + ATP + biotin <=> diphosphate(3-) + biotinyl-5'-AMP | intracellular | 6.2.1.11, 6.3.4.10, 6.3.4.11, 6.3.4.15, 6.3.4.9 | BBIF_1583 | -
3-hydroxyglutaryl-[acp]-methyl-ester:NADP+ oxidoreductase | H(+) + NADPH + 3-Ketoglutaryl-[acp] methyl ester <=> NADP(+) + 3-Hydroxyglutaryl-[acp] methyl ester | intracellular | 1.1.1.100 | BBIF_0254 | -
3-hydroxypimeloyl-[acp]-methyl-ester:NADP+ oxidoreductase | H(+) + NADPH + 3-Ketopimeloyl-[acp] methyl ester <=> NADP(+) + 3-Hydroxypimeloyl-[acp] methyl ester | intracellular | 1.1.1.100 | BBIF_0254 | -

Subsystem: Biotin metabolism